Quek2008 - Genome-scale metabolic network of Mus musculus (ankueken/concordant_complexes): Porphyrin and chlorophyll metabolism
Organism: an organism or community that the file does not name
24 reactions.
The model file names no subsystems; reactions are grouped by the subsystem or pathway that their identifiers have in BiGG, VMH, KEGG or MetaCyc, so a group may be only a fragment of its pathway.

- ATP_mt + L-Glutamate_mt + tRNA(Glu)_mt => Pyrophosphate_mt + AMP_mt + L-Glutamyl-tRNA(Glu)_mt in the mitochondria. L-Glutamate:tRNA(Glu) ligase (AMP-forming), no gene assigned.
- ATP + L-Glutamate => Pyrophosphate + AMP + L-Glutamyl-tRNA(Glu) in the cytosol. L-Glutamate:tRNA(Glu) ligase (AMP-forming), no gene assigned.
- 2 5-Aminolevulinate => 2 H2O + Porphobilinogen in the cytosol. 5-Aminolevulinate hydro-lyase(adding 5-aminolevulinate and, no gene assigned.
- H2O + 4 Porphobilinogen => 4 NH3 + Hydroxymethylbilane in the cytosol. Porphobilinogen ammonia-lyase (polymerizing), no gene assigned.
- Hydroxymethylbilane => H2O + Uroporphyrinogen III in the cytosol. Hydroxymethylbilane hydro-lyase(cyclizing), no gene assigned.
- Uroporphyrinogen III => 4 CO2 + Coproporphyrinogen III in the cytosol. Uroporphyrinogen-III carboxy-lyase, no gene assigned.
- Oxygen + 4 H+ + 4 Fe2+ => 2 H2O + 4 Fe3+ in the cytosol. Fe(II):oxygen oxidoreductase, no gene assigned.
- Oxygen_mt [cytosol] + 4 H+_mt [cytosol] + 4 Fe2+_mt [mitochondria] => 2 H2O_mt [cytosol] + 4 Fe3+_mt [mitochondria]. Fe(II):oxygen oxidoreductase, no gene assigned.
- H2O_mt [cytosol] + N1-(5-Phospho-alpha-D-ribosyl)-5,6-dimethylbenzimidazole_mt [mitochondria] => Orthophosphate_mt [mitochondria] + alpha-Ribazole_mt [mitochondria]. alpha-ribazole 5-phosphate phosphatase, no gene assigned.
- Protoporphyrin + Fe2+ => Heme + 2 H+ in the cytosol. Protoporphyrin ferro-lyase, no gene assigned.
- Heme + Apocytochrome c => Cytochrome C in the cytosol. Cytochrome c apocytochrome-c-lyase, no gene assigned.
- Oxygen_mt [cytosol] + Coproporphyrinogen III_mt [mitochondria] => 2 H2O_mt [cytosol] + 2 CO2_mt [cytosol] + Protoporphyrinogen IX_mt [mitochondria]. Coproporphyrinogen:oxygen oxidoreductase(decarboxylating), no gene assigned.
- 3 Oxygen_mt [cytosol] + 2 Protoporphyrinogen IX_mt [mitochondria] => 6 H2O_mt [cytosol] + 2 Protoporphyrin_mt [mitochondria]. Protoporphyrinogen-IX:oxygen oxidoreductase, no gene assigned.
- 3 Oxygen + FADH2 + Hemoglobin => 3 H2O + CO + Biliverdin + Globin + Fe3+ in the cytosol. Hemoglobin:oxygen oxidoreductase (alpha-methylene-oxydizing,, no gene assigned.
- NADH + H+ + Biliverdin => Bilirubin in the cytosol. Bilirubin:NAD+ oxidoreductase, no gene assigned.
- 2 UDP-glucuronate + Bilirubin => 2 UDP + Bilirubin beta-diglucuronide in the cytosol. UDPglucuronate beta-D-glucuronosyltransferase(acceptor-unspecific), no gene assigned.
- 2 H2O + 6 H+ + Bilirubin beta-diglucuronide => 2 D-Glucuronate + D-Urobilinogen in the cytosol. Bilirubin beta-diglucuronide glucuronosohydrolase, no gene assigned.
- NADPH + H+ + Biliverdin => Bilirubin in the cytosol. Bilirubin:NADP+ oxidoreductase, no gene assigned.
- H2O + N1-(5-Phospho-alpha-D-ribosyl)-5,6-dimethylbenzimidazole => alpha-Ribazole in the cytosol. alpha-ribazole 5-phosphate phosphatase, no gene assigned.
- Uroporphyrinogen I => 4 CO2 + Coproporphyrinogen I in the cytosol. Uroporphyrinogen I carboxy-lyase, no gene assigned.
- ATP_mt + Cob(I)yrinate a,c diamide_mt => Triphosphate_mt + Adenosyl cobyrinate a,c diamide_mt in the mitochondria. ATP:cob(I)yrinic acid-a,c-diamide Cobeta-adenosyltransferase, no gene assigned.
- ATP_mt + Cobinamide_mt => Triphosphate_mt + Adenosyl cobinamide_mt in the mitochondria. ATP:cobinamide Cobeta-adenosyltransferase, no gene assigned.
- Heme_mt => Heme O_mt in the mitochondria. rxn05120, no gene assigned.
- Heme O_mt => Heme A_mt in the mitochondria. rxn05121, no gene assigned.